One subsystem of iMK_draft06 (jdtibochab/sensitivityAnalysis), a genome-scale metabolic model of an organism or community that the file does not name: 70 reactions and 10 genes.
The model file names no subsystems; reactions are grouped by the subsystem or pathway that their identifiers have in BiGG, VMH, KEGG or MetaCyc, so a group may be only a fragment of its pathway.

- D-Glucose 6-phosphate -> 1D-myo-Inositol 3-phosphate in the cytosol. 1D-myo-inositol-3-phosphate lyase (isomerizing) (EC 5.5.1.4), encoded by CylT022199-RA. Reaction included by getModelFromHomology
- 1D-myo-Inositol 3-phosphate + H2O -> Myo-Inositol + Phosphate in the cytosol. 1D-myo-Inositol 3-phosphate phosphohydrolase (EC 3.1.3.25), encoded by CylT015824-RA or CylT019486-RA. Reaction included by getModelFromHomology
- 1D-myo-Inositol 3-phosphate + H2O -> Myo-Inositol + Phosphate in the chloroplast. 1D-myo-Inositol 3-phosphate phosphohydrolase (EC 3.1.3.25), encoded by CylT015317-RA or CylT024910-RA. Reaction included by getModelFromHomology
- 1D-myo-Inositol 3-phosphate + H2O -> Myo-Inositol + Phosphate in the mitochondria. 1D-myo-Inositol 3-phosphate phosphohydrolase (EC 3.1.3.25), encoded by CylT019486-RA. Reaction included by getModelFromHomology
- H2O + 1D-myo-Inositol 1-phosphate -> Myo-Inositol + Phosphate in the cytosol. Myo-inositol 1-phosphatase (EC 3.1.3.25), encoded by CylT007735-RA or CylT015824-RA or CylT019486-RA.
- H2O + 1D-myo-Inositol 4-phosphate -> Myo-Inositol + Phosphate in the cytosol. 1D-myo-Inositol 4-phosphate phosphohydrolase (EC 3.1.3.25), encoded by CylT007735-RA or CylT015824-RA or CylT019486-RA.
- 1-Phosphatidyl-1D-myo-inositol 4-phosphate(16:0/16:0) + ATP C10H12N5O13P3 -> 1-Phosphatidyl-1D-myo-inositol 4,5-bisphosphate(16:0/16:0) + ADP C10H12N5O10P2 + H+ in the cytosol. Phosphatidylinositol-4-phosphate 5-kinase (16:0/16:0), encoded by CylT001417-RA. Reaction included by getModelFromHomology
- 1-Phosphatidyl-1D-myo-inositol 4,5-bisphosphate(16:0/16:0) + H2O -> 1-Phosphatidyl-1D-myo-inositol 4-phosphate(16:0/16:0) + Phosphate in the cytosol. Phosphatidylinositol-4-phosphate 5-phosphatase (16:0/16:0), encoded by CylT001484-RA. Reaction included by getModelFromHomology
- 1-Phosphatidyl-1D-myo-inositol 4-phosphate(16:0/16:1(9Z)) + ATP C10H12N5O13P3 -> 1-Phosphatidyl-1D-myo-inositol 4,5-bisphosphate(16:0/16:1(9Z)) + ADP C10H12N5O10P2 + H+ in the cytosol. Phosphatidylinositol-4-phosphate 5-kinase (16:0/16:1(9Z)), encoded by CylT001417-RA. Reaction included by getModelFromHomology
- 1-Phosphatidyl-1D-myo-inositol 4,5-bisphosphate(16:0/16:1(9Z)) + H2O -> 1-Phosphatidyl-1D-myo-inositol 4-phosphate(16:0/16:1(9Z)) + Phosphate in the cytosol. Phosphatidylinositol-4-phosphate 5-phosphatase (16:0/16:1(9Z)), encoded by CylT001484-RA. Reaction included by getModelFromHomology
- 1-Phosphatidyl-1D-myo-inositol 4-phosphate(16:0/20:5(5Z,8Z,11Z,14Z,17Z)) + ATP C10H12N5O13P3 -> 1-Phosphatidyl-1D-myo-inositol 4,5-bisphosphate(16:0/20:5(5Z,8Z,11Z,14Z,17Z)) + ADP C10H12N5O10P2 + H+ in the cytosol. Phosphatidylinositol-4-phosphate 5-kinase (16:0/20:5(5Z,8Z,11Z,14Z,17Z)), encoded by CylT001417-RA. Reaction included by getModelFromHomology
- 1-Phosphatidyl-1D-myo-inositol 4,5-bisphosphate(16:0/20:5(5Z,8Z,11Z,14Z,17Z)) + H2O -> 1-Phosphatidyl-1D-myo-inositol 4-phosphate(16:0/20:5(5Z,8Z,11Z,14Z,17Z)) + Phosphate in the cytosol. Phosphatidylinositol-4-phosphate 5-phosphatase (16:0/20:5(5Z,8Z,11Z,14Z,17Z)), encoded by CylT001484-RA. Reaction included by getModelFromHomology
- 1-Phosphatidyl-1D-myo-inositol 4-phosphate(16:1(9Z)/16:0) + ATP C10H12N5O13P3 -> 1-Phosphatidyl-1D-myo-inositol 4,5-bisphosphate(16:1(9Z)/16:0) + ADP C10H12N5O10P2 + H+ in the cytosol. Phosphatidylinositol-4-phosphate 5-kinase (16:1(9Z)/16:0), encoded by CylT001417-RA. Reaction included by getModelFromHomology
- 1-Phosphatidyl-1D-myo-inositol 4,5-bisphosphate(16:1(9Z)/16:0) + H2O -> 1-Phosphatidyl-1D-myo-inositol 4-phosphate(16:1(9Z)/16:0) + Phosphate in the cytosol. Phosphatidylinositol-4-phosphate 5-phosphatase (16:1(9Z)/16:0), encoded by CylT001484-RA. Reaction included by getModelFromHomology
- 1-Phosphatidyl-1D-myo-inositol 4-phosphate(16:1(9Z)/16:1(9Z)) + ATP C10H12N5O13P3 -> 1-Phosphatidyl-1D-myo-inositol 4,5-bisphosphate(16:1(9Z)/16:1(9Z)) + ADP C10H12N5O10P2 + H+ in the cytosol. Phosphatidylinositol-4-phosphate 5-kinase (16:1(9Z)/16:1(9Z)), encoded by CylT001417-RA. Reaction included by getModelFromHomology
- 1-Phosphatidyl-1D-myo-inositol 4,5-bisphosphate(16:1(9Z)/16:1(9Z)) + H2O -> 1-Phosphatidyl-1D-myo-inositol 4-phosphate(16:1(9Z)/16:1(9Z)) + Phosphate in the cytosol. Phosphatidylinositol-4-phosphate 5-phosphatase (16:1(9Z)/16:1(9Z)), encoded by CylT001484-RA. Reaction included by getModelFromHomology
- 1-Phosphatidyl-1D-myo-inositol 4-phosphate(16:1(9Z)/20:5(5Z,8Z,11Z,14Z,17Z)) + ATP C10H12N5O13P3 -> 1-Phosphatidyl-1D-myo-inositol 4,5-bisphosphate(16:1(9Z)/20:5(5Z,8Z,11Z,14Z,17Z)) + ADP C10H12N5O10P2 + H+ in the cytosol. Phosphatidylinositol-4-phosphate 5-kinase (16:1(9Z)/20:5(5Z,8Z,11Z,14Z,17Z)), encoded by CylT001417-RA. Reaction included by getModelFromHomology
- 1-Phosphatidyl-1D-myo-inositol 4,5-bisphosphate(16:1(9Z)/20:5(5Z,8Z,11Z,14Z,17Z)) + H2O -> 1-Phosphatidyl-1D-myo-inositol 4-phosphate(16:1(9Z)/20:5(5Z,8Z,11Z,14Z,17Z)) + Phosphate in the cytosol. Phosphatidylinositol-4-phosphate 5-phosphatase (16:1(9Z)/20:5(5Z,8Z,11Z,14Z,17Z)), encoded by CylT001484-RA. Reaction included by getModelFromHomology
- 1-Phosphatidyl-1D-myo-inositol 4-phosphate(20:5(5Z,8Z,11Z,14Z,17Z)/16:0) + ATP C10H12N5O13P3 -> 1-Phosphatidyl-1D-myo-inositol 4,5-bisphosphate(20:5(5Z,8Z,11Z,14Z,17Z)/16:0) + ADP C10H12N5O10P2 + H+ in the cytosol. Phosphatidylinositol-4-phosphate 5-kinase (20:5(5Z,8Z,11Z,14Z,17Z)/16:0), encoded by CylT001417-RA. Reaction included by getModelFromHomology
- 1-Phosphatidyl-1D-myo-inositol 4,5-bisphosphate(20:5(5Z,8Z,11Z,14Z,17Z)/16:0) + H2O -> 1-Phosphatidyl-1D-myo-inositol 4-phosphate(20:5(5Z,8Z,11Z,14Z,17Z)/16:0) + Phosphate in the cytosol. Phosphatidylinositol-4-phosphate 5-phosphatase (20:5(5Z,8Z,11Z,14Z,17Z)/16:0), encoded by CylT001484-RA. Reaction included by getModelFromHomology
- 1-Phosphatidyl-1D-myo-inositol 4-phosphate(20:5(5Z,8Z,11Z,14Z,17Z)/16:1(9Z)) + ATP C10H12N5O13P3 -> 1-Phosphatidyl-1D-myo-inositol 4,5-bisphosphate(20:5(5Z,8Z,11Z,14Z,17Z)/16:1(9Z)) + ADP C10H12N5O10P2 + H+ in the cytosol. Phosphatidylinositol-4-phosphate 5-kinase (20:5(5Z,8Z,11Z,14Z,17Z)/16:1(9Z)), encoded by CylT001417-RA. Reaction included by getModelFromHomology
- 1-Phosphatidyl-1D-myo-inositol 4,5-bisphosphate(20:5(5Z,8Z,11Z,14Z,17Z)/16:1(9Z)) + H2O -> 1-Phosphatidyl-1D-myo-inositol 4-phosphate(20:5(5Z,8Z,11Z,14Z,17Z)/16:1(9Z)) + Phosphate in the cytosol. Phosphatidylinositol-4-phosphate 5-phosphatase (20:5(5Z,8Z,11Z,14Z,17Z)/16:1(9Z)), encoded by CylT001484-RA. Reaction included by getModelFromHomology
- 1-Phosphatidyl-1D-myo-inositol 4-phosphate(20:5(5Z,8Z,11Z,14Z,17Z)/20:5(5Z,8Z,11Z,14Z,17Z)) + ATP C10H12N5O13P3 -> 1-Phosphatidyl-1D-myo-inositol 4,5-bisphosphate(20:5(5Z,8Z,11Z,14Z,17Z)/20:5(5Z,8Z,11Z,14Z,17Z)) + ADP C10H12N5O10P2 + H+ in the cytosol. Phosphatidylinositol-4-phosphate 5-kinase (20:5(5Z,8Z,11Z,14Z,17Z)/20:5(5Z,8Z,11Z,14Z,17Z)), encoded by CylT001417-RA. Reaction included by getModelFromHomology
- 1-Phosphatidyl-1D-myo-inositol 4,5-bisphosphate(20:5(5Z,8Z,11Z,14Z,17Z)/20:5(5Z,8Z,11Z,14Z,17Z)) + H2O -> 1-Phosphatidyl-1D-myo-inositol 4-phosphate(20:5(5Z,8Z,11Z,14Z,17Z)/20:5(5Z,8Z,11Z,14Z,17Z)) + Phosphate in the cytosol. Phosphatidylinositol-4-phosphate 5-phosphatase (20:5(5Z,8Z,11Z,14Z,17Z)/20:5(5Z,8Z,11Z,14Z,17Z)), encoded by CylT001484-RA. Reaction included by getModelFromHomology
- 1-Phosphatidyl-1D-myo-inositol 4-phosphate(16:0/18:2(9Z,12Z)) + ATP C10H12N5O13P3 -> 1-Phosphatidyl-1D-myo-inositol 4,5-bisphosphate(16:0/18:2(9Z,12Z)) + ADP C10H12N5O10P2 + H+ in the cytosol. Phosphatidylinositol-4-phosphate 5-kinase (16:0/18:2(9Z,12Z)), encoded by CylT001417-RA. Reaction included by getModelFromHomology
- 1-Phosphatidyl-1D-myo-inositol 4,5-bisphosphate(16:0/18:2(9Z,12Z)) + H2O -> 1-Phosphatidyl-1D-myo-inositol 4-phosphate(16:0/18:2(9Z,12Z)) + Phosphate in the cytosol. Phosphatidylinositol-4-phosphate 5-phosphatase (16:0/18:2(9Z,12Z)), encoded by CylT001484-RA. Reaction included by getModelFromHomology
- 1-Phosphatidyl-1D-myo-inositol 4-phosphate(16:1(9Z)/18:2(9Z,12Z)) + ATP C10H12N5O13P3 -> 1-Phosphatidyl-1D-myo-inositol 4,5-bisphosphate(16:1(9Z)/18:2(9Z,12Z)) + ADP C10H12N5O10P2 + H+ in the cytosol. Phosphatidylinositol-4-phosphate 5-kinase (16:1(9Z)/18:2(9Z,12Z)), encoded by CylT001417-RA. Reaction included by getModelFromHomology
- 1-Phosphatidyl-1D-myo-inositol 4,5-bisphosphate(16:1(9Z)/18:2(9Z,12Z)) + H2O -> 1-Phosphatidyl-1D-myo-inositol 4-phosphate(16:1(9Z)/18:2(9Z,12Z)) + Phosphate in the cytosol. Phosphatidylinositol-4-phosphate 5-phosphatase (16:1(9Z)/18:2(9Z,12Z)), encoded by CylT001484-RA. Reaction included by getModelFromHomology
- 1-Phosphatidyl-1D-myo-inositol 4-phosphate(18:2(9Z,12Z)/16:0) + ATP C10H12N5O13P3 -> 1-Phosphatidyl-1D-myo-inositol 4,5-bisphosphate(18:2(9Z,12Z)/16:0) + ADP C10H12N5O10P2 + H+ in the cytosol. Phosphatidylinositol-4-phosphate 5-kinase (18:2(9Z,12Z)/16:0), encoded by CylT001417-RA. Reaction included by getModelFromHomology
- 1-Phosphatidyl-1D-myo-inositol 4,5-bisphosphate(18:2(9Z,12Z)/16:0) + H2O -> 1-Phosphatidyl-1D-myo-inositol 4-phosphate(18:2(9Z,12Z)/16:0) + Phosphate in the cytosol. Phosphatidylinositol-4-phosphate 5-phosphatase (18:2(9Z,12Z)/16:0), encoded by CylT001484-RA. Reaction included by getModelFromHomology
- 1-Phosphatidyl-1D-myo-inositol 4-phosphate(18:2(9Z,12Z)/16:1(9Z)) + ATP C10H12N5O13P3 -> 1-Phosphatidyl-1D-myo-inositol 4,5-bisphosphate(18:2(9Z,12Z)/16:1(9Z)) + ADP C10H12N5O10P2 + H+ in the cytosol. Phosphatidylinositol-4-phosphate 5-kinase (18:2(9Z,12Z)/16:1(9Z)), encoded by CylT001417-RA. Reaction included by getModelFromHomology
- 1-Phosphatidyl-1D-myo-inositol 4,5-bisphosphate(18:2(9Z,12Z)/16:1(9Z)) + H2O -> 1-Phosphatidyl-1D-myo-inositol 4-phosphate(18:2(9Z,12Z)/16:1(9Z)) + Phosphate in the cytosol. Phosphatidylinositol-4-phosphate 5-phosphatase (18:2(9Z,12Z)/16:1(9Z)), encoded by CylT001484-RA. Reaction included by getModelFromHomology
- 1-Phosphatidyl-1D-myo-inositol 4-phosphate(18:2(9Z,12Z)/18:2(9Z,12Z)) + ATP C10H12N5O13P3 -> 1-Phosphatidyl-1D-myo-inositol 4,5-bisphosphate(18:2(9Z,12Z)/18:2(9Z,12Z)) + ADP C10H12N5O10P2 + H+ in the cytosol. Phosphatidylinositol-4-phosphate 5-kinase (18:2(9Z,12Z)/18:2(9Z,12Z)), encoded by CylT001417-RA. Reaction included by getModelFromHomology
- 1-Phosphatidyl-1D-myo-inositol 4,5-bisphosphate(18:2(9Z,12Z)/18:2(9Z,12Z)) + H2O -> 1-Phosphatidyl-1D-myo-inositol 4-phosphate(18:2(9Z,12Z)/18:2(9Z,12Z)) + Phosphate in the cytosol. Phosphatidylinositol-4-phosphate 5-phosphatase (18:2(9Z,12Z)/18:2(9Z,12Z)), encoded by CylT001484-RA. Reaction included by getModelFromHomology
- 1-Phosphatidyl-1D-myo-inositol 4-phosphate(18:2(9Z,12Z)/20:5(5Z,8Z,11Z,14Z,17Z)) + ATP C10H12N5O13P3 -> 1-Phosphatidyl-1D-myo-inositol 4,5-bisphosphate(18:2(9Z,12Z)/20:5(5Z,8Z,11Z,14Z,17Z)) + ADP C10H12N5O10P2 + H+ in the cytosol. Phosphatidylinositol-4-phosphate 5-kinase (18:2(9Z,12Z)/20:5(5Z,8Z,11Z,14Z,17Z)), encoded by CylT001417-RA. Reaction included by getModelFromHomology
- 1-Phosphatidyl-1D-myo-inositol 4,5-bisphosphate(18:2(9Z,12Z)/20:5(5Z,8Z,11Z,14Z,17Z)) + H2O -> 1-Phosphatidyl-1D-myo-inositol 4-phosphate(18:2(9Z,12Z)/20:5(5Z,8Z,11Z,14Z,17Z)) + Phosphate in the cytosol. Phosphatidylinositol-4-phosphate 5-phosphatase (18:2(9Z,12Z)/20:5(5Z,8Z,11Z,14Z,17Z)), encoded by CylT001484-RA. Reaction included by getModelFromHomology
- 1-Phosphatidyl-1D-myo-inositol 4-phosphate(20:5(5Z,8Z,11Z,14Z,17Z)/18:2(9Z,12Z)) + ATP C10H12N5O13P3 -> 1-Phosphatidyl-1D-myo-inositol 4,5-bisphosphate(20:5(5Z,8Z,11Z,14Z,17Z)/18:2(9Z,12Z)) + ADP C10H12N5O10P2 + H+ in the cytosol. Phosphatidylinositol-4-phosphate 5-kinase (20:5(5Z,8Z,11Z,14Z,17Z)/18:2(9Z,12Z)), encoded by CylT001417-RA. Reaction included by getModelFromHomology
- 1-Phosphatidyl-1D-myo-inositol 4,5-bisphosphate(20:5(5Z,8Z,11Z,14Z,17Z)/18:2(9Z,12Z)) + H2O -> 1-Phosphatidyl-1D-myo-inositol 4-phosphate(20:5(5Z,8Z,11Z,14Z,17Z)/18:2(9Z,12Z)) + Phosphate in the cytosol. Phosphatidylinositol-4-phosphate 5-phosphatase (20:5(5Z,8Z,11Z,14Z,17Z)/18:2(9Z,12Z)), encoded by CylT001484-RA. Reaction included by getModelFromHomology
- ATP C10H12N5O13P3 + Phosphatidylinositol(16:0/16:0) -> 1-Phosphatidyl-1D-myo-inositol 3-phosphate(16:0/16:0) + ADP C10H12N5O10P2 + H+ in the cytosol. Phosphatidylinositol 3-kinase (16:0/16:0), encoded by CylT002882-RA. Reaction included by getModelFromHomology
- 1-Phosphatidyl-1D-myo-inositol 3-phosphate(16:0/16:0) + H2O -> Phosphate + Phosphatidylinositol(16:0/16:0) in the cytosol. Phosphatidylinositol 3-phosphatase (16:0/16:0), encoded by CylT015963-RA. Reaction included by getModelFromHomology
- ATP C10H12N5O13P3 + Phosphatidylinositol(16:0/16:1(9Z)) -> 1-Phosphatidyl-1D-myo-inositol 3-phosphate(16:0/16:1(9Z)) + ADP C10H12N5O10P2 + H+ in the cytosol. Phosphatidylinositol 3-kinase (16:0/16:1(9Z)), encoded by CylT002882-RA. Reaction included by getModelFromHomology
- 1-Phosphatidyl-1D-myo-inositol 3-phosphate(16:0/16:1(9Z)) + H2O -> Phosphate + Phosphatidylinositol(16:0/16:1(9Z)) in the cytosol. Phosphatidylinositol 3-phosphatase (16:0/16:1(9Z)), encoded by CylT015963-RA. Reaction included by getModelFromHomology
- ATP C10H12N5O13P3 + Phosphatidylinositol(16:0/20:5(5Z,8Z,11Z,14Z,17Z)) -> 1-Phosphatidyl-1D-myo-inositol 3-phosphate(16:0/20:5(5Z,8Z,11Z,14Z,17Z)) + ADP C10H12N5O10P2 + H+ in the cytosol. Phosphatidylinositol 3-kinase (16:0/20:5(5Z,8Z,11Z,14Z,17Z)), encoded by CylT002882-RA. Reaction included by getModelFromHomology
- 1-Phosphatidyl-1D-myo-inositol 3-phosphate(16:0/20:5(5Z,8Z,11Z,14Z,17Z)) + H2O -> Phosphate + Phosphatidylinositol(16:0/20:5(5Z,8Z,11Z,14Z,17Z)) in the cytosol. Phosphatidylinositol 3-phosphatase (16:0/20:5(5Z,8Z,11Z,14Z,17Z)), encoded by CylT015963-RA. Reaction included by getModelFromHomology
- ATP C10H12N5O13P3 + Phosphatidylinositol(16:1(9Z)/16:0) -> 1-Phosphatidyl-1D-myo-inositol 3-phosphate(16:1(9Z)/16:0) + ADP C10H12N5O10P2 + H+ in the cytosol. Phosphatidylinositol 3-kinase (16:1(9Z)/16:0), encoded by CylT002882-RA. Reaction included by getModelFromHomology
- 1-Phosphatidyl-1D-myo-inositol 3-phosphate(16:1(9Z)/16:0) + H2O -> Phosphate + Phosphatidylinositol(16:1(9Z)/16:0) in the cytosol. Phosphatidylinositol 3-phosphatase (16:1(9Z)/16:0), encoded by CylT015963-RA. Reaction included by getModelFromHomology
- ATP C10H12N5O13P3 + Phosphatidylinositol(16:1(9Z)/16:1(9Z)) -> 1-Phosphatidyl-1D-myo-inositol 3-phosphate(16:1(9Z)/16:1(9Z)) + ADP C10H12N5O10P2 + H+ in the cytosol. Phosphatidylinositol 3-kinase (16:1(9Z)/16:1(9Z)), encoded by CylT002882-RA. Reaction included by getModelFromHomology
- 1-Phosphatidyl-1D-myo-inositol 3-phosphate(16:1(9Z)/16:1(9Z)) + H2O -> Phosphate + Phosphatidylinositol(16:1(9Z)/16:1(9Z)) in the cytosol. Phosphatidylinositol 3-phosphatase (16:1(9Z)/16:1(9Z)), encoded by CylT015963-RA. Reaction included by getModelFromHomology
- ATP C10H12N5O13P3 + Phosphatidylinositol(16:1(9Z)/20:5(5Z,8Z,11Z,14Z,17Z)) -> 1-Phosphatidyl-1D-myo-inositol 3-phosphate(16:1(9Z)/20:5(5Z,8Z,11Z,14Z,17Z)) + ADP C10H12N5O10P2 + H+ in the cytosol. Phosphatidylinositol 3-kinase (16:1(9Z)/20:5(5Z,8Z,11Z,14Z,17Z)), encoded by CylT002882-RA. Reaction included by getModelFromHomology
- 1-Phosphatidyl-1D-myo-inositol 3-phosphate(16:1(9Z)/20:5(5Z,8Z,11Z,14Z,17Z)) + H2O -> Phosphate + Phosphatidylinositol(16:1(9Z)/20:5(5Z,8Z,11Z,14Z,17Z)) in the cytosol. Phosphatidylinositol 3-phosphatase (16:1(9Z)/20:5(5Z,8Z,11Z,14Z,17Z)), encoded by CylT015963-RA. Reaction included by getModelFromHomology
- ATP C10H12N5O13P3 + Phosphatidylinositol(20:5(5Z,8Z,11Z,14Z,17Z)/16:0) -> 1-Phosphatidyl-1D-myo-inositol 3-phosphate(20:5(5Z,8Z,11Z,14Z,17Z)/16:0) + ADP C10H12N5O10P2 + H+ in the cytosol. Phosphatidylinositol 3-kinase (20:5(5Z,8Z,11Z,14Z,17Z)/16:0), encoded by CylT002882-RA. Reaction included by getModelFromHomology
- 1-Phosphatidyl-1D-myo-inositol 3-phosphate(20:5(5Z,8Z,11Z,14Z,17Z)/16:0) + H2O -> Phosphate + Phosphatidylinositol(20:5(5Z,8Z,11Z,14Z,17Z)/16:0) in the cytosol. Phosphatidylinositol 3-phosphatase (20:5(5Z,8Z,11Z,14Z,17Z)/16:0), encoded by CylT015963-RA. Reaction included by getModelFromHomology
- ATP C10H12N5O13P3 + Phosphatidylinositol(20:5(5Z,8Z,11Z,14Z,17Z)/16:1(9Z)) -> 1-Phosphatidyl-1D-myo-inositol 3-phosphate(20:5(5Z,8Z,11Z,14Z,17Z)/16:1(9Z)) + ADP C10H12N5O10P2 + H+ in the cytosol. Phosphatidylinositol 3-kinase (20:5(5Z,8Z,11Z,14Z,17Z)/16:1(9Z)), encoded by CylT002882-RA. Reaction included by getModelFromHomology
- 1-Phosphatidyl-1D-myo-inositol 3-phosphate(20:5(5Z,8Z,11Z,14Z,17Z)/16:1(9Z)) + H2O -> Phosphate + Phosphatidylinositol(20:5(5Z,8Z,11Z,14Z,17Z)/16:1(9Z)) in the cytosol. Phosphatidylinositol 3-phosphatase (20:5(5Z,8Z,11Z,14Z,17Z)/16:1(9Z)), encoded by CylT015963-RA. Reaction included by getModelFromHomology
- ATP C10H12N5O13P3 + Phosphatidylinositol(20:5(5Z,8Z,11Z,14Z,17Z)/20:5(5Z,8Z,11Z,14Z,17Z)) -> 1-Phosphatidyl-1D-myo-inositol 3-phosphate(20:5(5Z,8Z,11Z,14Z,17Z)/20:5(5Z,8Z,11Z,14Z,17Z)) + ADP C10H12N5O10P2 + H+ in the cytosol. Phosphatidylinositol 3-kinase (20:5(5Z,8Z,11Z,14Z,17Z)/20:5(5Z,8Z,11Z,14Z,17Z)), encoded by CylT002882-RA. Reaction included by getModelFromHomology
- 1-Phosphatidyl-1D-myo-inositol 3-phosphate(20:5(5Z,8Z,11Z,14Z,17Z)/20:5(5Z,8Z,11Z,14Z,17Z)) + H2O -> Phosphate + Phosphatidylinositol(20:5(5Z,8Z,11Z,14Z,17Z)/20:5(5Z,8Z,11Z,14Z,17Z)) in the cytosol. Phosphatidylinositol 3-phosphatase (20:5(5Z,8Z,11Z,14Z,17Z)/20:5(5Z,8Z,11Z,14Z,17Z)), encoded by CylT015963-RA. Reaction included by getModelFromHomology
- ATP C10H12N5O13P3 + Phosphatidylinositol(16:0/18:2(9Z,12Z)) -> 1-Phosphatidyl-1D-myo-inositol 3-phosphate(16:0/18:2(9Z,12Z)) + ADP C10H12N5O10P2 + H+ in the cytosol. Phosphatidylinositol 3-kinase (16:0/18:2(9Z,12Z)), encoded by CylT002882-RA. Reaction included by getModelFromHomology
- 1-Phosphatidyl-1D-myo-inositol 3-phosphate(16:0/18:2(9Z,12Z)) + H2O -> Phosphate + Phosphatidylinositol(16:0/18:2(9Z,12Z)) in the cytosol. Phosphatidylinositol 3-phosphatase (16:0/18:2(9Z,12Z)), encoded by CylT015963-RA. Reaction included by getModelFromHomology
- ATP C10H12N5O13P3 + Phosphatidylinositol(16:1(9Z)/18:2(9Z,12Z)) -> 1-Phosphatidyl-1D-myo-inositol 3-phosphate(16:1(9Z)/18:2(9Z,12Z)) + ADP C10H12N5O10P2 + H+ in the cytosol. Phosphatidylinositol 3-kinase (16:1(9Z)/18:2(9Z,12Z)), encoded by CylT002882-RA. Reaction included by getModelFromHomology
- 1-Phosphatidyl-1D-myo-inositol 3-phosphate(16:1(9Z)/18:2(9Z,12Z)) + H2O -> Phosphate + Phosphatidylinositol(16:1(9Z)/18:2(9Z,12Z)) in the cytosol. Phosphatidylinositol 3-phosphatase (16:1(9Z)/18:2(9Z,12Z)), encoded by CylT015963-RA. Reaction included by getModelFromHomology
- ATP C10H12N5O13P3 + Phosphatidylinositol(18:2(9Z,12Z)/16:0) -> 1-Phosphatidyl-1D-myo-inositol 3-phosphate(18:2(9Z,12Z)/16:0) + ADP C10H12N5O10P2 + H+ in the cytosol. Phosphatidylinositol 3-kinase (18:2(9Z,12Z)/16:0), encoded by CylT002882-RA. Reaction included by getModelFromHomology
- 1-Phosphatidyl-1D-myo-inositol 3-phosphate(18:2(9Z,12Z)/16:0) + H2O -> Phosphate + Phosphatidylinositol(18:2(9Z,12Z)/16:0) in the cytosol. Phosphatidylinositol 3-phosphatase (18:2(9Z,12Z)/16:0), encoded by CylT015963-RA. Reaction included by getModelFromHomology
- ATP C10H12N5O13P3 + Phosphatidylinositol(18:2(9Z,12Z)/16:1(9Z)) -> 1-Phosphatidyl-1D-myo-inositol 3-phosphate(18:2(9Z,12Z)/16:1(9Z)) + ADP C10H12N5O10P2 + H+ in the cytosol. Phosphatidylinositol 3-kinase (18:2(9Z,12Z)/16:1(9Z)), encoded by CylT002882-RA. Reaction included by getModelFromHomology
- 1-Phosphatidyl-1D-myo-inositol 3-phosphate(18:2(9Z,12Z)/16:1(9Z)) + H2O -> Phosphate + Phosphatidylinositol(18:2(9Z,12Z)/16:1(9Z)) in the cytosol. Phosphatidylinositol 3-phosphatase (18:2(9Z,12Z)/16:1(9Z)), encoded by CylT015963-RA. Reaction included by getModelFromHomology
- ATP C10H12N5O13P3 + Phosphatidylinositol(18:2(9Z,12Z)/18:2(9Z,12Z)) -> 1-Phosphatidyl-1D-myo-inositol 3-phosphate(18:2(9Z,12Z)/18:2(9Z,12Z)) + ADP C10H12N5O10P2 + H+ in the cytosol. Phosphatidylinositol 3-kinase (18:2(9Z,12Z)/18:2(9Z,12Z)), encoded by CylT002882-RA. Reaction included by getModelFromHomology
- 1-Phosphatidyl-1D-myo-inositol 3-phosphate(18:2(9Z,12Z)/18:2(9Z,12Z)) + H2O -> Phosphate + Phosphatidylinositol(18:2(9Z,12Z)/18:2(9Z,12Z)) in the cytosol. Phosphatidylinositol 3-phosphatase (18:2(9Z,12Z)/18:2(9Z,12Z)), encoded by CylT015963-RA. Reaction included by getModelFromHomology
- ATP C10H12N5O13P3 + Phosphatidylinositol(18:2(9Z,12Z)/20:5(5Z,8Z,11Z,14Z,17Z)) -> 1-Phosphatidyl-1D-myo-inositol 3-phosphate(18:2(9Z,12Z)/20:5(5Z,8Z,11Z,14Z,17Z)) + ADP C10H12N5O10P2 + H+ in the cytosol. Phosphatidylinositol 3-kinase (18:2(9Z,12Z)/20:5(5Z,8Z,11Z,14Z,17Z)), encoded by CylT002882-RA. Reaction included by getModelFromHomology
- 1-Phosphatidyl-1D-myo-inositol 3-phosphate(18:2(9Z,12Z)/20:5(5Z,8Z,11Z,14Z,17Z)) + H2O -> Phosphate + Phosphatidylinositol(18:2(9Z,12Z)/20:5(5Z,8Z,11Z,14Z,17Z)) in the cytosol. Phosphatidylinositol 3-phosphatase (18:2(9Z,12Z)/20:5(5Z,8Z,11Z,14Z,17Z)), encoded by CylT015963-RA. Reaction included by getModelFromHomology
- ATP C10H12N5O13P3 + Phosphatidylinositol(20:5(5Z,8Z,11Z,14Z,17Z)/18:2(9Z,12Z)) -> 1-Phosphatidyl-1D-myo-inositol 3-phosphate(20:5(5Z,8Z,11Z,14Z,17Z)/18:2(9Z,12Z)) + ADP C10H12N5O10P2 + H+ in the cytosol. Phosphatidylinositol 3-kinase (20:5(5Z,8Z,11Z,14Z,17Z)/18:2(9Z,12Z)), encoded by CylT002882-RA. Reaction included by getModelFromHomology
- 1-Phosphatidyl-1D-myo-inositol 3-phosphate(20:5(5Z,8Z,11Z,14Z,17Z)/18:2(9Z,12Z)) + H2O -> Phosphate + Phosphatidylinositol(20:5(5Z,8Z,11Z,14Z,17Z)/18:2(9Z,12Z)) in the cytosol. Phosphatidylinositol 3-phosphatase (20:5(5Z,8Z,11Z,14Z,17Z)/18:2(9Z,12Z)), encoded by CylT015963-RA. Reaction included by getModelFromHomology

Subsystem: Inositol phosphate metabolism